KBase model GCF_000017245.1: Exchange and demand reactions
Organism: Actinobacillus succinogenes 130Z
126 reactions.

Boundary reactions, extracellular space, leaves the system: Gly-Gln; Menaquinone 8; Amylotriose; Gly-Cys; L-Aspartate; Cytosine; D-Mannitol; L-methionine R-oxide; Deoxyguanosine; Gly-Met; Thymidine; Spermidine; Maltohexaose; Inosine; gly-asp-L; Vitamin B12; N-Acetyl-D-glucosamine; Fumarate; D-Glucarate; Deoxycytidine; Gly-Phe; Ornithine; Thyminose; Glycerol-3-phosphate; Thiamin; D-Methionine; Phenylpropanoate; Sorbitol; Hg2+; Sucrose; Maltose; 2-Demethylmenaquinol 8; Ala-His; Adenosine; Uracil; Ursin; Uridine; Cys-Gly; H2S2O3; Menaquinol 8; L-Malate; L-Glutamine; Ala-Gln; Cd2+; Cbl; L-alanylglycine; Ala-Leu; LACT; L-Methionine S-oxide; L-Glutamate; GLUM; L-Arabinose; Pb; L-Methionine; PAN; CO2; Succinate; Vitamin B12r; L-Arginine; Gly-Tyr; Guanosine; Galactose; ala-L-asp-L; Gly-Leu; ala-L-glu-L; L-Lysine; Ferrichrome; gly-glu-L; Cytidine; Deoxyadenosine; met-L-ala-L; ocdca; D-Mucic acid; L-Tyrosine; Deoxyinosine; Palmitate; L-Tryptophan; Xylose; 4-Hydroxy-benzylalcohol; D-Ribose; gly-pro-L; Myristic acid; Glycerol; PPi; Putrescine; TRHL; L-Proline; 2-keto-3-deoxygluconate; Deoxyuridine; Salicin; Dulcose; D-Mannose; L-Lactate; XAN; 2-Oxoglutarate; Nicotinamide ribonucleotide; HYXN; L-Asparagine; Choline; Formate; ala-L-Thr-L; Fe(III)dicitrate; gly-asn-L; Citrate; D-Fructose; 2-Demethylmenaquinone 8.
Boundary reactions, extracellular space, both ways: Fe2+; Ca2+; O2; H+; Sulfate; Cl-; Mn2+; fe3; K+; Co2+; Phosphate; Cu2+; Zn2+; Mg; D-Glucose; NH3; Na+; H2O.
Boundary reactions, cytosol, leaves the system: Biomass; glycogen(n-1).